A KEGG organism pathway
Organism: Bifidobacterium catenulatum subsp. puerorum PV20-2 (Prokaryotes > Bacteria > Actinomycetota > Bifidobacterium)
Projected from a reference pathway through KEGG orthologs, so not all of it need apply to this organism.
Only part of this genome's gene assignments is listed here.

Genes:
* AH68_01420: preprotein translocase subunit SecE [K03073]

The pathway described above: Protein export - Bifidobacterium catenulatum subsp. puerorum PV20-2
KEGG pathway bka03060
Class: Genetic Information Processing > Folding, sorting and degradation
